A KEGG organism pathway
Organism: Flavobacterium psychrophilum FPG101 (Prokaryotes > Bacteria > Bacteroidota > Flavobacterium)
Derived from the reference map by orthology, which does not show that the pathway is active here.

Reaction sequence 1
1. Acetyl-CoA + Oxaloacetate <=> Citrate. Citrate + CoA <=> Acetyl-CoA + H2O + Oxaloacetate (R00351, EC 2.3.3.1). Catalysed by citrate synthase: gltA (FPG101_11120).
2. Citrate <=> Isocitrate. Citrate <=> cis-Aconitate + H2O (R01325, EC 4.2.1.3). Catalysed by aconitate hydratase A / 2-methylisocitrate dehydratase: FPG101_10390. Then: Isocitrate <=> cis-Aconitate + H2O (R01900, EC 4.2.1.3). Catalysed by aconitate hydratase A / 2-methylisocitrate dehydratase: FPG101_10390. Alternatively: Citrate <=> Isocitrate (R01324, EC 4.2.1.3). Catalysed by aconitate hydratase A / 2-methylisocitrate dehydratase: FPG101_10390.
3. Isocitrate => 2-Oxoglutarate. Isocitrate + NADP+ <=> Oxalosuccinate + NADPH + H+ (R01899, EC 1.1.1.42). Catalysed by isocitrate dehydrogenase: FPG101_04510. Then: Oxalosuccinate <=> 2-Oxoglutarate + CO2 (R00268, EC 1.1.1.42). Catalysed by isocitrate dehydrogenase: FPG101_04510. Alternatively: Isocitrate + NADP+ <=> 2-Oxoglutarate + CO2 + NADPH + H+ (R00267, EC 1.1.1.42). Catalysed by isocitrate dehydrogenase: FPG101_04510.
4. 2-Oxoglutarate + Enzyme N6-(lipoyl)lysine => [Dihydrolipoyllysine-residue succinyltransferase] S-succinyldihydrolipoyllysine. 2-Oxoglutarate + Thiamin diphosphate <=> 3-Carboxy-1-hydroxypropyl-ThPP + CO2 (R00621, EC 1.2.4.2). Catalysed by 2-oxoglutarate dehydrogenase E1 component: FPG101_12715. Then: 3-Carboxy-1-hydroxypropyl-ThPP + Enzyme N6-(lipoyl)lysine <=> [Dihydrolipoyllysine-residue succinyltransferase] S-succinyldihydrolipoyllysine + Thiamin diphosphate (R03316, EC 1.2.4.2). Catalysed by 2-oxoglutarate dehydrogenase E1 component: FPG101_12715. Alternatively: 2-Oxoglutarate + Enzyme N6-(lipoyl)lysine <=> [Dihydrolipoyllysine-residue succinyltransferase] S-succinyldihydrolipoyllysine + CO2 (R01700, EC 1.2.4.2). Catalysed by 2-oxoglutarate dehydrogenase E1 component: FPG101_12715.
5. [Dihydrolipoyllysine-residue succinyltransferase] S-succinyldihydrolipoyllysine <=> Succinyl-CoA + Enzyme N6-(dihydrolipoyl)lysine. Succinyl-CoA + Enzyme N6-(dihydrolipoyl)lysine <=> CoA + [Dihydrolipoyllysine-residue succinyltransferase] S-succinyldihydrolipoyllysine (R02570, EC 2.3.1.61). Catalysed by 2-oxoglutarate dehydrogenase E2 component (dihydrolipoamide succinyltransferase): FPG101_08645, FPG101_12720.
6. Enzyme N6-(dihydrolipoyl)lysine <=> Enzyme N6-(lipoyl)lysine. Enzyme N6-(dihydrolipoyl)lysine + NAD+ <=> Enzyme N6-(lipoyl)lysine + NADH + H+ (R07618, EC 1.8.1.4). Catalysed by dihydrolipoyl dehydrogenase: FPG101_05245, FPG101_08020.
7. Succinyl-CoA <=> Succinate. ATP + Succinate + CoA <=> ADP + Orthophosphate + Succinyl-CoA (R00405, EC 6.2.1.5). Catalysed by succinyl-CoA synthetase alpha subunit: FPG101_06770; succinyl-CoA synthetase beta subunit: sucC (FPG101_06445).
8. Succinate <=> Fumarate. Quinone + Succinate <=> Hydroquinone + Fumarate (R02164, EC 1.3.5.1). Catalysed by succinate dehydrogenase flavoprotein subunit: sdhA (FPG101_00540); succinate dehydrogenase iron-sulfur subunit: FPG101_00550; succinate dehydrogenase cytochrome b subunit: FPG101_00535.
9. Fumarate <=> (S)-Malate. (S)-Malate <=> Fumarate + H2O (R01082, EC 4.2.1.2). Catalysed by fumarate hydratase, class II: fumC (FPG101_05915).
10. (S)-Malate => Oxaloacetate. (S)-Malate + NAD+ <=> Oxaloacetate + NADH + H+ (R00342, EC 1.1.1.37). Catalysed by malate dehydrogenase: FPG101_08985. Alternatively: (S)-Malate + Quinone <=> Oxaloacetate + Hydroquinone (R00361, EC 1.1.5.4). Catalysed by malate dehydrogenase (quinone): FPG101_05160.

Reaction sequence 2
1. Pyruvate + Thiamin diphosphate => 2-(alpha-Hydroxyethyl)thiamine diphosphate. Pyruvate + Thiamin diphosphate <=> 2-(alpha-Hydroxyethyl)thiamine diphosphate + CO2 (R00014, EC 1.2.4.1). Catalysed by pyruvate dehydrogenase E1 component subunit alpha: FPG101_11510; pyruvate dehydrogenase E1 component subunit beta: FPG101_01860.
2. 2-(alpha-Hydroxyethyl)thiamine diphosphate + Enzyme N6-(lipoyl)lysine <=> [Dihydrolipoyllysine-residue acetyltransferase] S-acetyldihydrolipoyllysine + Thiamin diphosphate (R03270, EC 1.2.4.1). Catalysed by pyruvate dehydrogenase E1 component subunit alpha: FPG101_11510; pyruvate dehydrogenase E1 component subunit beta: FPG101_01860.
3. [Dihydrolipoyllysine-residue acetyltransferase] S-acetyldihydrolipoyllysine <=> Acetyl-CoA + Enzyme N6-(dihydrolipoyl)lysine. Acetyl-CoA + Enzyme N6-(dihydrolipoyl)lysine <=> CoA + [Dihydrolipoyllysine-residue acetyltransferase] S-acetyldihydrolipoyllysine (R02569, EC 2.3.1.12). Catalysed by pyruvate dehydrogenase E2 component (dihydrolipoyllysine-residue acetyltransferase): FPG101_11505.
* Alternative to steps 1-3: Pyruvate => Acetyl-CoA. Pyruvate + CoA + NAD+ <=> Acetyl-CoA + CO2 + NADH + H+ (R00209, EC 1.2.1.104). Catalysed by pyruvate dehydrogenase E1 component subunit alpha: FPG101_11510; pyruvate dehydrogenase E1 component subunit beta: FPG101_01860; dihydrolipoyl dehydrogenase: FPG101_05245, FPG101_08020; pyruvate dehydrogenase E2 component (dihydrolipoyllysine-residue acetyltransferase): FPG101_11505.
4. Enzyme N6-(dihydrolipoyl)lysine <=> Enzyme N6-(lipoyl)lysine. Reaction R07618 (FPG101_05245, FPG101_08020), as in step 6 of reaction sequence 1.

Further reactions
* Oxaloacetate => Phosphoenolpyruvate. ATP + Oxaloacetate <=> ADP + Phosphoenolpyruvate + CO2 (R00341, EC 4.1.1.49). Catalysed by phosphoenolpyruvate carboxykinase (ATP): FPG101_12545.

The pathway described above: Citrate cycle (TCA cycle) - Flavobacterium psychrophilum FPG101
KEGG pathway fpy00020
Class: Metabolism > Carbohydrate metabolism

The citrate cycle (TCA cycle, Krebs cycle) is an important aerobic pathway for the final steps of the oxidation of carbohydrates and fatty acids. The cycle starts with acetyl-CoA, the activated form of acetate, derived from glycolysis and pyruvate oxidation for carbohydrates and from beta oxidation of fatty acids. The two-carbon acetyl group in acetyl-CoA is transferred to the four-carbon compound of oxaloacetate to form the six-carbon compound of citrate. In a series of reactions two carbons in citrate are oxidized to CO2 and the reaction pathway supplies NADH for use in the oxidative phosphorylation and other metabolic processes. The pathway also supplies important precursor metabolites including 2-oxoglutarate. At the end of the cycle the remaining four-carbon part is transformed back to oxaloacetate. According to the genome sequence data, many organisms seem to lack genes for the full cycle, but contain genes for specific segments.

Modules complete in this genome
* Citrate cycle, first carbon oxidation, oxaloacetate => 2-oxoglutarate (M00010)
* Citrate cycle, second carbon oxidation, 2-oxoglutarate => oxaloacetate (M00011)
* Gluconeogenesis, oxaloacetate => fructose-6P (M00003)
* Citrate cycle (TCA cycle, Krebs cycle) (M00009)
* Pyruvate oxidation, pyruvate => acetyl-CoA (M00307)
